A KEGG organism pathway
Organism: Cytobacillus oceanisediminis (Prokaryotes > Bacteria > Bacilli > Cytobacillus) (part 6 of 8)
Projected from a reference pathway through KEGG orthologs, so not all of it need apply to this organism.

[Further reactions]
  L-erythro-4-Hydroxyglutamate <=> L-1-Pyrroline-3-hydroxy-5-carboxylate. L-1-Pyrroline-3-hydroxy-5-carboxylate + NAD+ + 2 H2O <=> L-erythro-4-Hydroxyglutamate + NADH + H+ (R04444, EC 1.2.1.88). Catalysed by 1-pyrroline-5-carboxylate dehydrogenase: A361_01950, A361_15940, A361_23435.
  L-erythro-4-Hydroxyglutamate <=> L-1-Pyrroline-3-hydroxy-5-carboxylate. L-1-Pyrroline-3-hydroxy-5-carboxylate + NADP+ + 2 H2O <=> L-erythro-4-Hydroxyglutamate + NADPH + H+ (R04445, EC 1.2.1.88). Catalysed by 1-pyrroline-5-carboxylate dehydrogenase: A361_01950, A361_15940, A361_23435.
  L-erythro-4-Hydroxyglutamate <=> L-4-Hydroxyglutamate semialdehyde. L-erythro-4-Hydroxyglutamate + NADH + H+ <=> L-4-Hydroxyglutamate semialdehyde + NAD+ + H2O (R05051, EC 1.2.1.88). Catalysed by 1-pyrroline-5-carboxylate dehydrogenase: A361_01950, A361_15940, A361_23435.
  (4R)-4-Hydroxy-2-oxoglutarate <=> L-erythro-4-Hydroxyglutamate. D-Aspartate + (4R)-4-Hydroxy-2-oxoglutarate <=> Oxaloacetate + L-erythro-4-Hydroxyglutamate (R05053, EC 2.6.1.21). Catalysed by D-alanine transaminase: A361_22615.
  Glyoxylate <=> Glycolate. Glycolate + Acceptor <=> Glyoxylate + Reduced acceptor (R00476, EC 1.1.99.14). Catalysed by glycolate dehydrogenase FAD-linked subunit: A361_04840, A361_08295, A361_13740, A361_17865; glycolate dehydrogenase FAD-binding subunit: A361_17875; glycolate dehydrogenase iron-sulfur subunit: A361_04845, A361_08290, A361_13735, A361_17870.
  L-Serine + Glyoxylate <=> Glycine + Hydroxypyruvate. L-Serine + Pyruvate <=> Hydroxypyruvate + L-Alanine (R00585, EC 2.6.1.51). Catalysed by alanine-glyoxylate transaminase / serine-glyoxylate transaminase / serine-pyruvate transaminase: A361_17515.
  Pyridoxine <=> Pyridoxine phosphate. ATP + Pyridoxine <=> ADP + Pyridoxine phosphate (R01909, EC 2.7.1.35). Catalysed by pyridoxine kinase: A361_26335.
  Hydroxypyruvate <=> 2-Hydroxy-3-oxopropanoate (R01394, EC 5.3.1.22). Catalysed by hydroxypyruvate isomerase: A361_11540.
  Glycine <=> L-2-Amino-3-oxobutanoic acid. Acetyl-CoA + Glycine <=> CoA + L-2-Amino-3-oxobutanoic acid (R00371, EC 2.3.1.29). Catalysed by glycine C-acetyltransferase: A361_12195.
  Glycine <=> L-Threonine. L-Threonine <=> Glycine + Acetaldehyde (R00751, EC 4.1.2.48). Catalysed by threonine aldolase: A361_13160.
  (S)-Lactate <=> Acetate. (S)-Lactate + Oxygen <=> Acetate + CO2 + H2O (R00319, EC 1.13.12.4). Catalysed by lactate 2-monooxygenase: A361_02260.
  Acetate <=> Acetyl adenylate. ATP + Acetate <=> Diphosphate + Acetyl adenylate (R00316, EC 6.2.1.1). Catalysed by acetyl-CoA synthetase: A361_22375, A361_22445.
  Acetyl adenylate <=> Acetyl-CoA. Acetyl adenylate + CoA <=> AMP + Acetyl-CoA (R00236, EC 6.2.1.1). Catalysed by acetyl-CoA synthetase: A361_22375, A361_22445.
  Acetaldehyde <=> Acetate. Acetaldehyde + NAD+ + H2O <=> Acetate + NADH + H+ (R00710, EC 1.2.1.3). Catalysed by aldehyde dehydrogenase (NAD+): A361_12885, A361_13545, A361_15210, A361_24305.
  Methylphosphonate <=> alpha-D-Ribose 1-methylphosphonate 5-triphosphate. ATP + Methylphosphonate <=> alpha-D-Ribose 1-methylphosphonate 5-triphosphate + Adenine (R10185, EC 2.7.8.37). Catalysed by alpha-D-ribose 1-methylphosphonate 5-triphosphate synthase subunit PhnL: A361_16665; alpha-D-ribose 1-methylphosphonate 5-triphosphate synthase subunit PhnI: A361_16685; alpha-D-ribose 1-methylphosphonate 5-triphosphate synthase subunit PhnH: A361_16690; alpha-D-ribose 1-methylphosphonate 5-triphosphate synthase subunit PhnG: A361_16695.
  alpha-D-Ribose 1-methylphosphonate 5-triphosphate <=> alpha-D-Ribose 1-methylphosphonate 5-phosphate. alpha-D-Ribose 1-methylphosphonate 5-triphosphate + H2O <=> alpha-D-Ribose 1-methylphosphonate 5-phosphate + Diphosphate (R10186, EC 3.6.1.63). Catalysed by alpha-D-ribose 1-methylphosphonate 5-triphosphate diphosphatase: A361_16670.
  alpha-D-Ribose 1-methylphosphonate 5-phosphate <=> alpha-D-Ribose 1,2-cyclic phosphate 5-phosphate. alpha-D-Ribose 1-methylphosphonate 5-phosphate + S-Adenosyl-L-methionine + Reduced acceptor <=> alpha-D-Ribose 1,2-cyclic phosphate 5-phosphate + Methane + L-Methionine + 5'-Deoxyadenosine + Acceptor (R10204, EC 4.7.1.1). Catalysed by alpha-D-ribose 1-methylphosphonate 5-phosphate C-P lyase: A361_16680.
  Pyruvate <=> (R)-Lactate. (R)-Lactate + 2 Ferricytochrome c <=> Pyruvate + 2 Ferrocytochrome c + 2 H+ (R00197, EC 1.1.2.4). Catalysed by D-lactate dehydrogenase (cytochrome): A361_11020.
  Pyruvate <=> (S)-Lactate. (S)-Lactate + NAD+ <=> Pyruvate + NADH + H+ (R00703, EC 1.1.1.27). Catalysed by L-lactate dehydrogenase: ldh (A361_26715).
  Pyruvate <=> L-Cysteine. L-Cysteine + H2O <=> Hydrogen sulfide + Pyruvate + Ammonia (R00782, EC 4.4.1.1, 4.4.1.13). Catalysed by cysteine-S-conjugate beta-lyase: A361_13080; cysteine-S-conjugate beta-lyase: A361_23485; cystathionine gamma-lyase / homocysteine desulfhydrase: A361_02835.
  L-Cystine <=> Thiocysteine. L-Cystine + H2O <=> Pyruvate + Ammonia + Thiocysteine (R02408, EC 4.4.1.1, 4.4.1.13). Catalysed by cysteine-S-conjugate beta-lyase: A361_13080; cysteine-S-conjugate beta-lyase: A361_23485; cystathionine gamma-lyase / homocysteine desulfhydrase: A361_02835.
  L-Cysteate <=> 3-Sulfopyruvate. L-Cysteate + 2-Oxoglutarate <=> 3-Sulfopyruvate + L-Glutamate (R02433, EC 2.6.1.1). Catalysed by aspartate aminotransferase: A361_19285.
  Pyruvate <=> D-Alanine. D-Alanine + 2-Oxoglutarate <=> Pyruvate + D-Glutamate (R01148, EC 2.6.1.21). Catalysed by D-alanine transaminase: A361_22615.
  D-Alanine <=> D-Alanyl-D-alanine. ATP + 2 D-Alanine <=> ADP + Orthophosphate + D-Alanyl-D-alanine (R01150, EC 6.3.2.4). Catalysed by D-alanine-D-alanine ligase: ddl (A361_01385).
  Pyruvate <=> D-Alanine. D-Amino acid + Pyruvate <=> 2-Oxo acid + D-Alanine (R01344, EC 2.6.1.21). Catalysed by D-alanine transaminase: A361_22615.
  Pyruvate <=> Mercaptopyruvate. Mercaptopyruvate + Thioredoxin <=> Hydrogen sulfide + Pyruvate + Thioredoxin disulfide (R03105, EC 2.8.1.2). Catalysed by thiosulfate/3-mercaptopyruvate sulfurtransferase: A361_19055.
  3-Sulfinylpyruvate <=> 3-Sulfino-L-alanine. 3-Sulfino-L-alanine + 2-Oxoglutarate <=> 3-Sulfinylpyruvate + L-Glutamate (R02619, EC 2.6.1.1). Catalysed by aspartate aminotransferase: A361_19285.
  3-Sulfino-L-alanine <=> L-Cysteine. L-Cysteine + Oxygen <=> 3-Sulfino-L-alanine (R00893, EC 1.13.11.20). Catalysed by cysteine dioxygenase: A361_26180.
  L-Cysteine + [Enzyme]-cysteine <=> [Enzyme]-S-sulfanylcysteine. [Enzyme]-cysteine + L-Cysteine <=> [Enzyme]-S-sulfanylcysteine + L-Alanine (R07460, EC 2.8.1.7). Catalysed by cysteine desulfurase: A361_14800, A361_21440, A361_21625, A361_22390.
  Sulfoacetaldehyde <=> Acetyl phosphate. Sulfoacetaldehyde + Orthophosphate <=> Acetyl phosphate + Sulfite (R05651, EC 2.3.3.15). Catalysed by sulfoacetaldehyde acetyltransferase: A361_16945.
  Taurine <=> Sulfoacetaldehyde. Taurine + Pyruvate <=> Sulfoacetaldehyde + L-Alanine (R05652, EC 2.6.1.77). Catalysed by taurine-pyruvate aminotransferase: A361_16950.
  Mercaptopyruvate <=> L-Cysteine. L-Cysteine + 2-Oxoglutarate <=> Mercaptopyruvate + Glutamate (R00896, EC 2.6.1.1). Catalysed by aspartate aminotransferase: A361_19285.
  Phosphoenolpyruvate <=> Pyruvate. Nucleoside triphosphate + Pyruvate <=> NDP + Phosphoenolpyruvate (R02320, EC 2.7.1.40). Catalysed by pyruvate kinase: A361_22210.
  Oxaloacetate <=> L-Aspartate. L-Aspartate + H2O + Oxygen <=> Oxaloacetate + Ammonia + Hydrogen peroxide (R00357, EC 1.4.3.16, 1.4.3.2). Catalysed by L-aspartate oxidase: A361_21620; L-amino-acid oxidase: A361_16545, A361_17005.
  L-Threonine O-3-phosphate <=> D-1-Aminopropan-2-ol O-phosphate. L-Threonine O-3-phosphate <=> D-1-Aminopropan-2-ol O-phosphate + CO2 (R06530, EC 4.1.1.81). Catalysed by threonine-phosphate decarboxylase: A361_01305.
  Glyoxylate <=> Glycolate. Glycolate + NAD+ <=> Glyoxylate + NADH + H+ (R00717, EC 1.1.1.26). Catalysed by glyoxylate reductase: A361_23760.
  2-Oxoglutarate <=> Succinyl-CoA. 2-Oxoglutarate + CoA + NAD+ <=> Succinyl-CoA + CO2 + NADH + H+ (R08549, EC 1.2.1.105). Catalysed by 2-oxoglutarate dehydrogenase E1 component: A361_13060; dihydrolipoyl dehydrogenase: A361_08805, A361_12135, acoL, A361_20110, A361_27855; 2-oxoglutarate dehydrogenase E2 component (dihydrolipoamide succinyltransferase): A361_13055.
  D-Glutamate <=> D-Glutamine. D-Glutamine + H2O <=> D-Glutamate + Ammonia (R01579, EC 3.5.1.2). Catalysed by glutaminase: A361_08925; phosphoribosylformylglycinamidine synthase subunit PurQ / glutaminase: A361_01875.
  5'-Methylthioadenosine <=> 5'-S-Methyl-5'-thioinosine. 5'-Methylthioadenosine + H2O <=> 5'-S-Methyl-5'-thioinosine + Ammonia (R09660, EC 3.5.4.31). Catalysed by 5-methylthioadenosine/S-adenosylhomocysteine deaminase: A361_12445.
  2-Hydroxy-6-oxoocta-2,4,7-trienoate <=> 3-Vinylcatechol. 3-Vinylcatechol + Oxygen <=> 2-Hydroxy-6-oxoocta-2,4,7-trienoate (R05404, EC 1.13.11.2). Catalysed by catechol 2,3-dioxygenase: A361_17165.
  2-Methylpropanoyl-CoA <=> 2-Methylprop-2-enoyl-CoA. 2-Methylpropanoyl-CoA + Acceptor <=> 2-Methylprop-2-enoyl-CoA + Reduced acceptor (R02661, EC 1.3.8.1, 1.3.8.7). Catalysed by butyryl-CoA dehydrogenase: A361_26145; acyl-CoA dehydrogenase: A361_13920, A361_17815.
  2-Methylprop-2-enoyl-CoA <=> (S)-3-Hydroxyisobutyryl-CoA. 2-Methylprop-2-enoyl-CoA + H2O <=> (S)-3-Hydroxyisobutyryl-CoA (R04224, EC 4.2.1.17). Catalysed by enoyl-CoA hydratase: A361_12055.
  (S)-3-Hydroxyisobutyrate <=> (S)-Methylmalonate semialdehyde. (S)-3-Hydroxyisobutyrate + NAD+ <=> (S)-Methylmalonate semialdehyde + NADH + H+ (R05066, EC 1.1.1.31). Catalysed by 3-hydroxyisobutyrate dehydrogenase: A361_04800, A361_11545.
  (S)-Methylmalonate semialdehyde <=> Propanoyl-CoA. (S)-Methylmalonate semialdehyde + CoA + NAD+ <=> Propanoyl-CoA + CO2 + NADH + H+ (R00935, EC 1.2.1.27). Catalysed by malonate-semialdehyde dehydrogenase (acetylating) / methylmalonate-semialdehyde dehydrogenase: A361_25235.
  (S)-Methylmalonate semialdehyde <=> Methylmalonate. (S)-Methylmalonate semialdehyde + NAD+ + H2O <=> Methylmalonate + NADH + H+ (R03869, EC 1.2.1.3). Catalysed by aldehyde dehydrogenase (NAD+): A361_12885, A361_13545, A361_15210, A361_24305.
  (S)-Methylmalonate semialdehyde <=> L-3-Aminoisobutanoate. L-3-Aminoisobutanoate + 2-Oxoglutarate <=> (S)-Methylmalonate semialdehyde + L-Glutamate (R04188, EC 2.6.1.22). Catalysed by 4-aminobutyrate aminotransferase / (S)-3-amino-2-methylpropionate transaminase / 5-aminovalerate transaminase: A361_04095, A361_18685.
  2-Methylpropanoyl-CoA <=> [Dihydrolipoyllysine-residue (2-methylpropanoyl)transferase] S-(2-methylpropanoyl)dihydrolipoyllysine. 2-Methylpropanoyl-CoA + Enzyme N6-(dihydrolipoyl)lysine <=> CoA + [Dihydrolipoyllysine-residue (2-methylpropanoyl)transferase] S-(2-methylpropanoyl)dihydrolipoyllysine (R02662, EC 2.3.1.168). Catalysed by 2-oxoisovalerate dehydrogenase E2 component (dihydrolipoyl transacylase): A361_12130, A361_20095.
  D-Phenylalanine <=> Phenylpyruvate. D-Phenylalanine + H2O + Quinone <=> Phenylpyruvate + Ammonia + Hydroquinone (R01374, EC 1.4.5.1). Catalysed by D-amino-acid dehydrogenase: A361_14490, A361_15840.
  Phenylpyruvate <=> 2-Hydroxyphenylacetate. Phenylpyruvate + Oxygen <=> 2-Hydroxyphenylacetate + CO2 (R01372, EC 1.13.11.27). Catalysed by 4-hydroxyphenylpyruvate dioxygenase: A361_12140.
  D-Phenylalanine <=> Phenylpyruvate. D-Phenylalanine + 2-Oxoglutarate <=> Phenylpyruvate + D-Glutamate (R01582, EC 2.6.1.21). Catalysed by D-alanine transaminase: A361_22615.
  L-Phenylalanine <=> Phenylpyruvate. L-Phenylalanine + H2O + NAD+ <=> Phenylpyruvate + Ammonia + NADH + H+ (R00688, EC 1.4.1.20). Catalysed by phenylalanine dehydrogenase: A361_12115.
  L-Phenylalanine <=> Phenylpyruvate. L-Phenylalanine + H2O + Oxygen <=> Phenylpyruvate + Ammonia + Hydrogen peroxide (R00689, EC 1.4.3.2). Catalysed by L-amino-acid oxidase: A361_16545, A361_17005.
  2-Phenylacetamide <=> Phenylacetic acid. 2-Phenylacetamide + H2O <=> Phenylacetic acid + Ammonia (R02540, EC 3.5.1.4). Catalysed by amidase: A361_05205, A361_24555, A361_25305.
  L-Phenylalanine <=> L-Tyrosine. Tetrahydrobiopterin + L-Phenylalanine + Oxygen <=> Dihydrobiopterin + L-Tyrosine + H2O (R01795, EC 1.14.16.1). Catalysed by phenylalanine-4-hydroxylase: A361_02845.
  L-Tyrosine <=> 3-(4-Hydroxyphenyl)pyruvate. L-Tyrosine + H2O + NAD+ <=> 3-(4-Hydroxyphenyl)pyruvate + Ammonia + NADH + H+ (R09830, EC 1.4.1.20). Catalysed by phenylalanine dehydrogenase: A361_12115.
  Itaconate <=> Itaconyl-CoA. ATP + Itaconate + CoA <=> ADP + Orthophosphate + Itaconyl-CoA (R02404, EC 6.2.1.5). Catalysed by succinyl-CoA synthetase alpha subunit: A361_09635; succinyl-CoA synthetase beta subunit: sucC.
  Glycerone phosphate <=> Methylglyoxal. Glycerone phosphate <=> Methylglyoxal + Orthophosphate (R01016, EC 4.2.3.3). Catalysed by methylglyoxal synthase: A361_19340.
  GTP <=> Guanosine 3'-diphosphate 5'-triphosphate. ATP + GTP <=> AMP + Guanosine 3'-diphosphate 5'-triphosphate (R00429, EC 2.7.6.5). Catalysed by GTP diphosphokinase / guanosine-3',5'-bis(diphosphate) 3'-diphosphatase: A361_21510; GTP pyrophosphokinase: A361_07620, A361_13980.
  Guanosine 3',5'-bis(diphosphate) <=> GDP. Guanosine 3',5'-bis(diphosphate) + H2O <=> GDP + Diphosphate (R00336, EC 3.1.7.2). Catalysed by GTP diphosphokinase / guanosine-3',5'-bis(diphosphate) 3'-diphosphatase: A361_21510.
  GDP <=> GTP. GTP + Pyruvate <=> GDP + Phosphoenolpyruvate (R00430, EC 2.7.1.40). Catalysed by pyruvate kinase: A361_22210.
  GTP <=> 3',5'-Cyclic GMP. GTP <=> 3',5'-Cyclic GMP + Diphosphate (R00434, EC 4.6.1.1). Catalysed by adenylate cyclase: A361_28940.
  Guanosine <=> Guanine. Guanosine + H2O <=> Guanine + D-Ribose (R01677, EC 3.2.2.1). Catalysed by purine nucleosidase: A361_11340, A361_18380, A361_18780.
  Guanine <=> GMP. GMP + Diphosphate <=> Guanine + 5-Phospho-alpha-D-ribose 1-diphosphate (R01229, EC 2.4.2.22, 2.4.2.8). Catalysed by hypoxanthine phosphoribosyltransferase: A361_00420; xanthine phosphoribosyltransferase: A361_19090.
  Xanthosine <=> Xanthine. Xanthosine + H2O <=> Xanthine + D-Ribose (R02143, EC 3.2.2.1). Catalysed by purine nucleosidase: A361_11340, A361_18380, A361_18780.
  Xanthine <=> Xanthosine 5'-phosphate. Xanthosine 5'-phosphate + Diphosphate <=> Xanthine + 5-Phospho-alpha-D-ribose 1-diphosphate (R02142, EC 2.4.2.22, 2.4.2.8). Catalysed by hypoxanthine phosphoribosyltransferase: A361_00420; xanthine phosphoribosyltransferase: A361_19090.
  Xanthosine 5'-phosphate <=> Xanthosine. Xanthosine 5'-phosphate + H2O <=> Xanthosine + Orthophosphate (R02719, EC 3.1.3.5). Catalysed by 5'-nucleotidase: A361_02645; 2',3'-cyclic-nucleotide 2'-phosphodiesterase / 3'-nucleotidase / 5'-nucleotidase: A361_05190.
  Xanthosine <=> Xanthine. Xanthosine + Orthophosphate <=> Xanthine + alpha-D-Ribose 1-phosphate (R02297, EC 2.4.2.1). Catalysed by purine-nucleoside phosphorylase: A361_19840; purine-nucleoside phosphorylase: A361_18630.
  dGTP <=> dGMP. dGTP + H2O <=> dGMP + Diphosphate (R01855, EC 3.6.1.-). Catalysed by XTP/dITP diphosphohydrolase: A361_21895.
  Deoxyguanosine <=> dGMP. ATP + Deoxyguanosine <=> ADP + dGMP (R01967, EC 2.7.1.113). Catalysed by deoxyguanosine kinase: A361_00120.
  Deoxyguanosine <=> dGMP. dGMP + H2O <=> Deoxyguanosine + Orthophosphate (R01968, EC 3.1.3.5). Catalysed by 5'-nucleotidase: A361_02645; 2',3'-cyclic-nucleotide 2'-phosphodiesterase / 3'-nucleotidase / 5'-nucleotidase: A361_05190.
  Deoxyguanosine <=> Guanine. Deoxyguanosine + Orthophosphate <=> Guanine + 2-Deoxy-D-ribose 1-phosphate (R01969, EC 2.4.2.1). Catalysed by purine-nucleoside phosphorylase: A361_19840; purine-nucleoside phosphorylase: A361_18630.
  Dihydrofolate <=> Folate. Dihydrofolate + NAD+ <=> Folate + NADH + H+ (R02235, EC 1.5.1.3). Catalysed by dihydrofolate reductase: A361_18825.
  Folate <=> Tetrahydrofolate. Tetrahydrofolate + 2 NAD+ <=> Folate + 2 NADH + 2 H+ (R00937, EC 1.5.1.3). Catalysed by dihydrofolate reductase: A361_18825.
  Tetrahydrofolate <=> 10-Formyltetrahydrofolate. 10-Formyltetrahydrofolate + H2O <=> Formate + Tetrahydrofolate (R00944, EC 3.5.1.10). Catalysed by formyltetrahydrofolate deformylase: A361_02210, A361_16205.
  Folinic acid <=> 5,10-Methenyltetrahydrofolate. ATP + Folinic acid + H+ <=> ADP + Orthophosphate + 5,10-Methenyltetrahydrofolate (R02301, EC 6.3.3.2). Catalysed by 5-formyltetrahydrofolate cyclo-ligase: A361_05445, A361_20870.
  Tetrahydrofolate <=> 10-Formyltetrahydrofolate. L-Methionyl-tRNA + 10-Formyltetrahydrofolate <=> Tetrahydrofolate + N-Formylmethionyl-tRNA (R03940, EC 2.1.2.9). Catalysed by methionyl-tRNA formyltransferase: A361_09420.
  Tetrahydrofolate <=> 5,10-Methenyltetrahydrofolate. 5'-Phosphoribosylglycinamide + 5,10-Methenyltetrahydrofolate + H2O <=> 5'-Phosphoribosyl-N-formylglycinamide + Tetrahydrofolate (R04326, EC 2.1.2.2). Catalysed by phosphoribosylglycinamide formyltransferase 1: A361_01895.
  Folate <=> Tetrahydrofolate. Tetrahydrofolate + 2 NADP+ <=> Folate + 2 NADPH + 2 H+ (R00940, EC 1.5.1.3). Catalysed by dihydrofolate reductase: A361_18825.
  Dihydrofolate <=> Folate. Dihydrofolate + NADP+ <=> Folate + NADPH + H+ (R02236, EC 1.5.1.3). Catalysed by dihydrofolate reductase: A361_18825.
  L-Methionine <=> 4-Methylthio-2-oxobutanoic acid. L-Methionine + H2O + Oxygen <=> 4-Methylthio-2-oxobutanoic acid + Ammonia + Hydrogen peroxide (R00648, EC 1.4.3.2). Catalysed by L-amino-acid oxidase: A361_16545, A361_17005.
  L-Methionine <=> Methanethiol. O-Acetyl-L-homoserine + Methanethiol <=> L-Methionine + Acetate (R00651, EC 2.5.1.49). Catalysed by O-acetylhomoserine (thiol)-lyase: A361_23915.
  Thiosulfate <=> Sulfite. Thiosulfate + Cyanide ion <=> Sulfite + Thiocyanate (R01931, EC 2.8.1.1). Catalysed by thiosulfate/3-mercaptopyruvate sulfurtransferase: A361_19055.
  P1,P4-Bis(5'-adenosyl)tetraphosphate <=> ADP. P1,P4-Bis(5'-adenosyl)tetraphosphate + H2O <=> 2 ADP (R00125, EC 3.6.1.41). Catalysed by bis(5'-nucleosyl)-tetraphosphatase (symmetrical): A361_21270.
  Adenosine <=> Adenine. Adenosine + H2O <=> Adenine + D-Ribose (R01245, EC 3.2.2.1). Catalysed by purine nucleosidase: A361_11340, A361_18380, A361_18780.
  Adenosine <=> Adenine. Adenosine + Orthophosphate <=> Adenine + alpha-D-Ribose 1-phosphate (R01561, EC 2.4.2.1). Catalysed by purine-nucleoside phosphorylase: A361_19840; purine-nucleoside phosphorylase: A361_18630; purine-nucleoside/S-methyl-5'-thioadenosine phosphorylase / adenosine deaminase: A361_09270.
  AMP <=> Adenine. AMP + Diphosphate <=> Adenine + 5-Phospho-alpha-D-ribose 1-diphosphate (R00190, EC 2.4.2.7). Catalysed by adenine phosphoribosyltransferase: A361_21515.
  ATP <=> 3',5'-Cyclic AMP. ATP <=> 3',5'-Cyclic AMP + Diphosphate (R00089, EC 4.6.1.1). Catalysed by adenylate cyclase: A361_28940.
  dATP <=> dADP. dATP + Pyruvate <=> dADP + Phosphoenolpyruvate (R01138, EC 2.7.1.40). Catalysed by pyruvate kinase: A361_22210.
  dADP <=> dAMP. ATP + dAMP <=> ADP + dADP (R01547, EC 2.7.4.3). Catalysed by adenylate kinase: A361_00840.
  dAMP <=> Deoxyadenosine. dAMP + H2O <=> Deoxyadenosine + Orthophosphate (R02088, EC 3.1.3.5). Catalysed by 5'-nucleotidase: A361_02645; 2',3'-cyclic-nucleotide 2'-phosphodiesterase / 3'-nucleotidase / 5'-nucleotidase: A361_05190.
  Deoxyadenosine <=> Deoxyinosine. Deoxyadenosine + H2O <=> Deoxyinosine + Ammonia (R02556, EC 3.5.4.4). Catalysed by adenosine deaminase: A361_11050.
  Deoxyadenosine <=> Adenine. Deoxyadenosine + Orthophosphate <=> Adenine + 2-Deoxy-D-ribose 1-phosphate (R02557, EC 2.4.2.1). Catalysed by purine-nucleoside phosphorylase: A361_19840; purine-nucleoside phosphorylase: A361_18630.
  dAMP <=> Deoxyadenosine. ATP + Deoxyadenosine <=> ADP + dAMP (R02089, EC 2.7.1.76). Catalysed by deoxyadenosine/deoxycytidine kinase: A361_00115.
  Dimethyl sulfone <=> Methanesulfonic acid. Dimethyl sulfone + 2 Reduced FMN + 2 Oxygen <=> Methanesulfonic acid + Formaldehyde + 2 FMN + 2 H2O (R10203, EC 1.14.14.35). Catalysed by dimethylsulfone monooxygenase: A361_04015.
  L-Methionine <=> Methanethiol. L-Methionine + H2O <=> Methanethiol + Ammonia + 2-Oxobutanoate (R00654, EC 4.4.1.11). Catalysed by methionine-gamma-lyase: A361_22420.
  L-Methionine <=> L-Methionine S-oxide. L-Methionine + Thioredoxin disulfide + H2O <=> L-Methionine S-oxide + Thioredoxin (R02025, EC 1.8.4.14). Catalysed by L-methionine (R)-S-oxide reductase: A361_22415.
  Cob(I)yrinate a,c diamide <=> Adenosyl cobyrinate a,c diamide. Cob(I)yrinate a,c diamide + ATP <=> Adenosyl cobyrinate a,c diamide + Triphosphate (R05220, EC 2.5.1.17). Catalysed by cob(I)alamin adenosyltransferase: A361_01335, A361_06200; cob(I)alamin adenosyltransferase: A361_15090.
  1-(5'-Phosphoribosyl)-5-amino-4-imidazolecarboxamide <=> 5-Amino-4-imidazolecarboxyamide. 1-(5'-Phosphoribosyl)-5-amino-4-imidazolecarboxamide + Diphosphate <=> 5-Amino-4-imidazolecarboxyamide + 5-Phospho-alpha-D-ribose 1-diphosphate (R04378, EC 2.4.2.7). Catalysed by adenine phosphoribosyltransferase: A361_21515.
  Inosine <=> Hypoxanthine. Inosine + H2O <=> Hypoxanthine + D-Ribose (R01770, EC 3.2.2.1). Catalysed by purine nucleosidase: A361_11340, A361_18380, A361_18780.
  Hypoxanthine <=> Adenine. Adenine + H2O <=> Hypoxanthine + Ammonia (R01244, EC 3.5.4.2). Catalysed by adenine deaminase: A361_01915, A361_12325, A361_12425.
  Hypoxanthine <=> Deoxyinosine. Deoxyinosine + Orthophosphate <=> Hypoxanthine + 2-Deoxy-D-ribose 1-phosphate (R02748, EC 2.4.2.1). Catalysed by purine-nucleoside phosphorylase: A361_19840; purine-nucleoside phosphorylase: A361_18630.
  IMP <=> Hypoxanthine. IMP + Diphosphate <=> Hypoxanthine + 5-Phospho-alpha-D-ribose 1-diphosphate (R01132, EC 2.4.2.8). Catalysed by hypoxanthine phosphoribosyltransferase: A361_00420.
  IMP <=> GMP. IMP + Ammonia + NADP+ <=> GMP + NADPH + H+ (R01134, EC 1.7.1.7). Catalysed by GMP reductase: A361_11155.
  Dimethylallyl diphosphate <=> tRNA containing 6-isopentenyladenosine. Dimethylallyl diphosphate + tRNA adenine <=> Diphosphate + tRNA containing 6-isopentenyladenosine (R01122, EC 2.5.1.75). Catalysed by tRNA dimethylallyltransferase: A361_10235.
  3-Methyl-2-oxobutanoic acid <=> L-Valine. L-Valine + H2O + NAD+ <=> 3-Methyl-2-oxobutanoic acid + Ammonia + NADH + H+ (R01434, EC 1.4.1.9). Catalysed by leucine dehydrogenase: A361_20120.
  3-Methyl-2-oxobutanoic acid <=> [Dihydrolipoyllysine-residue (2-methylpropanoyl)transferase] S-(2-methylpropanoyl)dihydrolipoyllysine. 3-Methyl-2-oxobutanoic acid + Enzyme N6-(lipoyl)lysine <=> [Dihydrolipoyllysine-residue (2-methylpropanoyl)transferase] S-(2-methylpropanoyl)dihydrolipoyllysine + CO2 (R01701, EC 1.2.4.4). Catalysed by 2-oxoisovalerate dehydrogenase E1 component subunit alpha: A361_12120, A361_20105; 2-oxoisovalerate dehydrogenase E1 component subunit beta: A361_12125, A361_20100.
  2-Oxobutanoate <=> 2-(alpha-Hydroxypropyl)thiamine diphosphate. 2-Oxobutanoate + Thiamin diphosphate <=> 2-(alpha-Hydroxypropyl)thiamine diphosphate + CO2 (R10996, EC 1.2.4.4). Catalysed by 2-oxoisovalerate dehydrogenase E1 component subunit alpha: A361_12120, A361_20105; 2-oxoisovalerate dehydrogenase E1 component subunit beta: A361_12125, A361_20100.
  2-(alpha-Hydroxypropyl)thiamine diphosphate <=> Enzyme N6-(S-propyldihydrolipoyl)lysine. 2-(alpha-Hydroxypropyl)thiamine diphosphate + Enzyme N6-(lipoyl)lysine <=> Enzyme N6-(S-propyldihydrolipoyl)lysine + Thiamin diphosphate (R10997, EC 1.2.4.4). Catalysed by 2-oxoisovalerate dehydrogenase E1 component subunit alpha: A361_12120, A361_20105; 2-oxoisovalerate dehydrogenase E1 component subunit beta: A361_12125, A361_20100.
  (S)-3-Methyl-2-oxopentanoic acid <=> L-Isoleucine. L-Isoleucine + NAD+ + H2O <=> (S)-3-Methyl-2-oxopentanoic acid + Ammonia + NADH + H+ (R02196, EC 1.4.1.9). Catalysed by leucine dehydrogenase: A361_20120.
  (S)-3-Methyl-2-oxopentanoic acid <=> [Dihydrolipoyllysine-residue (2-methylpropanoyl)transferase] S-(2-methylbutanoyl)dihydrolipoyllysine. (S)-3-Methyl-2-oxopentanoic acid + Enzyme N6-(lipoyl)lysine <=> [Dihydrolipoyllysine-residue (2-methylpropanoyl)transferase] S-(2-methylbutanoyl)dihydrolipoyllysine + CO2 (R04225, EC 1.2.4.4). Catalysed by 2-oxoisovalerate dehydrogenase E1 component subunit alpha: A361_12120, A361_20105; 2-oxoisovalerate dehydrogenase E1 component subunit beta: A361_12125, A361_20100.
  (S)-2-Methylbutanoyl-CoA <=> [Dihydrolipoyllysine-residue (2-methylpropanoyl)transferase] S-(2-methylbutanoyl)dihydrolipoyllysine. (S)-2-Methylbutanoyl-CoA + Enzyme N6-(dihydrolipoyl)lysine <=> CoA + [Dihydrolipoyllysine-residue (2-methylpropanoyl)transferase] S-(2-methylbutanoyl)dihydrolipoyllysine (R03174, EC 2.3.1.168). Catalysed by 2-oxoisovalerate dehydrogenase E2 component (dihydrolipoyl transacylase): A361_12130, A361_20095.
  alpha-D-Glucose <=> D-Fructose (R00878, EC 5.3.1.5). Catalysed by xylose isomerase: A361_14475.
  D-Fructose <=> D-Fructose 6-phosphate. ATP + D-Fructose <=> ADP + D-Fructose 6-phosphate (R00760, EC 2.7.1.4). Catalysed by fructokinase: A361_15990, A361_26590.
  D-Fructose 1-phosphate <=> Glycerone phosphate. D-Fructose 1-phosphate <=> Glycerone phosphate + D-Glyceraldehyde (R02568, EC 4.1.2.13). Catalysed by fructose-bisphosphate aldolase, class II: A361_26045.
  D-Fructose 1-phosphate <=> D-Fructose 1,6-bisphosphate. ATP + D-Fructose 1-phosphate <=> ADP + D-Fructose 1,6-bisphosphate (R13203, EC 2.7.1.56). Catalysed by 1-phosphofructokinase: A361_18235.
  D-Fructose <=> D-Fructose 1-phosphate. Protein N(pi)-phospho-L-histidine + D-Fructose <=> Protein histidine + D-Fructose 1-phosphate (R03232, EC 2.7.1.202). Catalysed by fructose PTS system EIIBC or EIIC component: A361_18230.
  alpha-D-Glucose <=> beta-D-Glucose (R01602, EC 5.1.3.3). Catalysed by aldose 1-epimerase: A361_14465.
  beta-D-Glucose <=> beta-D-Glucose 6-phosphate. ATP + beta-D-Glucose <=> ADP + beta-D-Glucose 6-phosphate (R01600, EC 2.7.1.2). Catalysed by glucokinase: A361_11230, A361_20835.
  alpha-D-Glucose <=> Dextrin. Dextrin + H2O <=> D-Glucose + Dextrin (R01791, EC 3.2.1.10). Catalysed by oligo-1,6-glucosidase: A361_08230, A361_11580.
  alpha-D-Glucose 6-phosphate <=> alpha-D-Glucose. Protein N(pi)-phospho-L-histidine + D-Glucose <=> Protein histidine + alpha-D-Glucose 6-phosphate (R02738, EC 2.7.1.199). Catalysed by sugar PTS system EIIA component: A361_18740; maltose/glucose PTS system EIICB component: A361_02415; glucose PTS system EIICBA or EIICB component: A361_01820.
  CTP <=> CMP. CTP + H2O <=> CMP + Diphosphate (R00515, EC 3.6.1.-). Catalysed by nucleoside triphosphate pyrophosphatase: A361_21715.
  CMP <=> Cytidine. CMP + H2O <=> Cytidine + Orthophosphate (R00511, EC 3.1.3.5). Catalysed by 5'-nucleotidase: A361_02645; 2',3'-cyclic-nucleotide 2'-phosphodiesterase / 3'-nucleotidase / 5'-nucleotidase: A361_05190.
  Cytidine <=> Uridine. Cytidine + H2O <=> Uridine + Ammonia (R01878, EC 3.5.4.5). Catalysed by cytidine deaminase: A361_03330, A361_17350, A361_21095.
  Uracil <=> Cytosine. Cytosine + H2O <=> Uracil + Ammonia (R00974, EC 3.5.4.1). Catalysed by cytosine/creatinine deaminase: A361_25295.
  Uracil <=> Pseudouridine 5'-phosphate. Uracil + D-Ribose 5-phosphate <=> Pseudouridine 5'-phosphate + H2O (R01055, EC 4.2.1.70). Catalysed by pseudouridylate synthase: A361_05605.
  Cytidine <=> Cytosine. Cytidine + Orthophosphate <=> Cytosine + alpha-D-Ribose 1-phosphate (R02296, EC 2.4.2.2). Catalysed by pyrimidine-nucleoside phosphorylase: deoA.
  CMP <=> Cytidine. ATP + Cytidine <=> ADP + CMP (R00513, EC 2.7.1.48). Catalysed by uridine kinase: A361_21360.
  CMP <=> Cytidine. UTP + Cytidine <=> UDP + CMP (R00516). Catalysed by uridine kinase: A361_21360.
  CMP <=> Cytidine. GTP + Cytidine <=> GDP + CMP (R00517, EC 2.7.1.48). Catalysed by uridine kinase: A361_21360.
  CMP <=> Cytidine. dATP + Cytidine <=> dADP + CMP (R01548). Catalysed by uridine kinase: A361_21360.
  CMP <=> Cytidine. dGTP + Cytidine <=> dGDP + CMP (R02091). Catalysed by uridine kinase: A361_21360.
  CMP <=> Cytidine. dCTP + Cytidine <=> dCDP + CMP (R02371). Catalysed by uridine kinase: A361_21360.
  CMP <=> Cytidine. dUTP + Cytidine <=> dUDP + CMP (R02372). Catalysed by uridine kinase: A361_21360.
  CDP <=> CMP. ATP + CMP <=> ADP + CDP (R00512, EC 2.7.4.25). Catalysed by CMP/dCMP kinase: A361_19560.
  dUDP <=> dUMP. ATP + dUMP <=> ADP + dUDP (R02098, EC 2.7.4.9). Catalysed by dTMP kinase: A361_00205.
  dUMP <=> dCMP. dCMP + H2O <=> dUMP + Ammonia (R01663, EC 3.5.4.12). Catalysed by dCMP deaminase: A361_21245.
  L-Lysine <=> (3S)-3,6-Diaminohexanoate (R00461, EC 5.4.3.2). Catalysed by lysine 2,3-aminomutase: A361_18665.
  D-Lysine <=> 6-Amino-2-oxohexanoate. D-Lysine + 2-Oxo acid <=> 6-Amino-2-oxohexanoate + D-Amino acid (R02851, EC 2.6.1.21). Catalysed by D-alanine transaminase: A361_22615.
  D-Serine <=> Pyruvate. D-Serine <=> Pyruvate + Ammonia (R00221, EC 4.3.1.18). Catalysed by D-serine dehydratase: A361_16030.
  L-Serine <=> Dehydroalanine. L-Serine <=> Dehydroalanine + H2O (R00590, EC 4.3.1.17). Catalysed by L-serine dehydratase: A361_11970, A361_11975.
  L-Serine <=> 5,10-Methylenetetrahydromethanopterin. L-Serine + 5,6,7,8-Tetrahydromethanopterin <=> 5,10-Methylenetetrahydromethanopterin + Glycine + H2O (R09099, EC 2.1.2.1). Catalysed by glycine hydroxymethyltransferase: A361_25925.
  Chitobiose <=> N-Acetyl-D-glucosamine. Chitobiose + H2O <=> 2 N-Acetyl-D-glucosamine (R00022, EC 3.2.1.52). Catalysed by beta-N-acetylhexosaminidase: A361_17970.
  Uroporphyrinogen I <=> Coproporphyrinogen I. Uroporphyrinogen I <=> Coproporphyrinogen I + 4 CO2 (R04972, EC 4.1.1.37). Catalysed by uroporphyrinogen decarboxylase: A361_07045.
  Heme <=> Heme O. Heme + H2O + trans,trans-Farnesyl diphosphate <=> Heme O + Diphosphate (R07411, EC 2.5.1.141). Catalysed by heme o synthase: A361_08950, A361_15955.
  Heme O <=> Heme A. Heme O + H2O + 2 Acceptor <=> Heme A + 2 Reduced acceptor (R07412, EC 1.17.99.9). Catalysed by heme a synthase: A361_08045, A361_08945, A361_27510.
  L-Proline <=> Hydroxyproline. L-Proline + 2-Oxoglutarate + Oxygen <=> Hydroxyproline + Succinate + CO2 (R01252, EC 1.14.11.2). Catalysed by prolyl 4-hydroxylase: A361_16995, A361_17250.
  Hydroxyproline <=> L-1-Pyrroline-3-hydroxy-5-carboxylate. Hydroxyproline + NAD+ <=> L-1-Pyrroline-3-hydroxy-5-carboxylate + NADH + H+ (R03291, EC 1.5.1.2). Catalysed by pyrroline-5-carboxylate reductase: A361_00915, A361_06450, A361_19980.
  Hydroxyproline <=> L-1-Pyrroline-3-hydroxy-5-carboxylate. Hydroxyproline + NADP+ <=> L-1-Pyrroline-3-hydroxy-5-carboxylate + NADPH + H+ (R03293, EC 1.5.1.2). Catalysed by pyrroline-5-carboxylate reductase: A361_00915, A361_06450, A361_19980.
  L-Proline <=> D-Proline (R01255, EC 5.1.1.4). Catalysed by proline racemase: A361_24320.
  alpha-D-Ribose 1-phosphate <=> D-Ribose 5-phosphate (R01057, EC 5.4.2.2, 5.4.2.7). Catalysed by phosphoglucomutase: A361_06540; phosphopentomutase: A361_19845, A361_25470.

Name of this pathway: Metabolic pathways - Cytobacillus oceanisediminis
KEGG pathway bon01100
